Ascorbate and aldarate metabolism - Pseudoalteromonas sp. JSTW
KEGG pathway psjs00053
Organism: Pseudoalteromonas sp. JSTW (Prokaryotes > Bacteria > other Gammaproteobacteria > Pseudoalteromonas)
The steps and any description are KEGG's general ones. This genome's genes are matched to them by orthology.
Only part of this genome's gene assignments is listed here.
Class: Metabolism > Carbohydrate metabolism

Reactions:
* L-Ribulose 5-phosphate <=> D-Xylulose 5-phosphate (R05850, EC 5.1.3.4). Catalysed by L-ribulose-5-phosphate 4-epimerase: GZH31_16110.
